Cationic antimicrobial peptide (CAMP) resistance - Bacillus sp. Pc3
KEGG pathway bacp01503
Organism: Bacillus sp. Pc3 (Prokaryotes > Bacteria > Bacilli > Bacillus)
Projected from a reference pathway through KEGG orthologs, so not all of it need apply to this organism.
Only part of this genome's gene assignments is listed here.
Class: Human Diseases > Drug resistance: antimicrobial

Cationic antimicrobial peptides (CAMPs) play an important role in host defense against microbial infection and are key components of the innate immune response. These are found among all classes of life ranging from prokaryotes to humans. In addition to the natural peptides, thousands of synthetic variants have been produced. CAMPs weaken the integrity of the bacterial inner and outer membranes and subsequently kill bacterial cells. On the other hand, bacteria have developed a number of mechanisms against CAMPs. These resistance mechanisms include decreased affinity to CAMPs by substitution of anionic cell surface constituents with cationic molecules; biosynthesis and crosslinking of cell envelope components; external trapping mechanisms that bind or neutralize the CAMPs by direct secretion of proteins, or the release of CAMPs binding molecules from the host cell surface; membrane efflux pumps; and production of peptidases.

## Interactions and regulation (reference wiring, genes placed by orthology)
  SB24_10875 [dltD] binds SB24_10885 [dltB].
  SB24_10880 [dltC] binds D-Alanine.

## Genes
  SB24_12310: N-acetylmuramoyl-L-alanine amidase [K01448; EC 3.5.1.28]
  SB24_10890: D-alanine--poly(phosphoribitol) ligase subunit 1 [K03367; EC 6.1.1.13]
  SB24_10885: membrane protein involved in D-alanine export [K03739]
  SB24_10875: D-alanine transfer protein [K03740]
  SB24_10880: D-alanine--poly(phosphoribitol) ligase subunit 2 [K14188; EC 6.1.1.13]
  SB24_05645: phosphatidylglycerol lysyltransferase [K14205; EC 2.3.2.3]
